Phosphotransferase system (PTS) - Mesomycoplasma hyorhinis MCLD
KEGG pathway mhm02060
Organism: Mesomycoplasma hyorhinis MCLD (Prokaryotes > Bacteria > Mycoplasmatota > Mesomycoplasma)
The steps and any description are KEGG's general ones. This genome's genes are matched to them by orthology.
Class: Environmental Information Processing > Membrane transport

Interactions and regulation (reference wiring, genes placed by orthology):
* Key: -> activation, -| inhibition, => induced expression, =| repressed expression, --- binding, -+- dissociation, ..> indirect effect, -/- lost interaction, ... state change.
* SRH_03485 [ptsI] -> SRH_02665 [ptsH] (phosphorylation)
* SRH_02665 [ptsH] -> SRH_01135 [cmtB]/SRH_01120 [mtlA]; the complex of SRH_03605 [ulaC] + SRH_03600 [ulaB] (phosphorylation)
* SRH_01135 [cmtB]/SRH_01120 [mtlA] is linked to D-Mannitol 1-phosphate (relation type not given)
* The complex of SRH_03605 [ulaC] + SRH_03600 [ulaB] is linked to L-Ascorbate 6-phosphate (relation type not given)
* SRH_02665 [ptsH] -> SRH_00790 [fruA] (phosphorylation)
* SRH_03285 [fruK] is linked to beta-D-Fructose 1,6-bisphosphate (relation type not given)
* Mannitol is linked to SRH_01135 [cmtB]/SRH_01120 [mtlA] (relation type not given)
* Ascorbate is linked to the complex of SRH_03605 [ulaC] + SRH_03600 [ulaB] (relation type not given)

Genes:
* SRH_03285: 1-phosphofructokinase [K00882; EC 2.7.1.56]
* SRH_00790: fructose PTS system EIIBC or EIIC component [K02770; EC 2.7.1.202]
* SRH_02665: phosphocarrier protein HPr [K02784]
* SRH_01135: mannitol PTS system EIIA component [K02798; EC 2.7.1.197]
* SRH_01120: mannitol PTS system EIICBA or EIICB component [K02800; EC 2.7.1.197]
* SRH_03605: ascorbate PTS system EIIA or EIIAB component [K02821; EC 2.7.1.194]
* SRH_03600: ascorbate PTS system EIIB component [K02822; EC 2.7.1.194]
* SRH_03485: phosphoenolpyruvate-protein phosphotransferase (PTS system enzyme I) [K08483; EC 2.7.3.9]
